Model Exported from COBRA Toolbox (hongzhonglu/yeast_GEM_multi_omics_analysis): Glycolysis / gluconeogenesis
Organism: Saccharomyces cerevisiae S288C
25 reactions and 40 genes.

1. aldehyde dehydrogenase (acetylaldehyde, NAD)
   acetaldehyde + H2O + NAD => acetate + 2 H+ + NADH  (cytoplasm)
   Genes: ALD4 [YOR374W]

2. D-fructose 1-phosphate D-glyceraldehyde-3-phosphate-lyase
   D-fructose 1-phosphate <=> D-glyceraldehyde + dihydroxyacetone phosphate  (cytoplasm)
   Genes: FBA1 [YKL060C]

3. fructose-bisphosphate aldolase
   D-fructose 1,6-bisphosphate <=> dihydroxyacetone phosphate + glyceraldehyde 3-phosphate  (cytoplasm)
   Genes: FBA1 [YKL060C]

4. sedoheptulose 1,7-bisphosphate D-glyceraldehyde-3-phosphate-lyase
   sedoheptulose 1,7-bisphosphate <=> D-erythrose 4-phosphate + dihydroxyacetone phosphate  (cytoplasm)
   Genes: FBA1 [YKL060C]

5. triose-phosphate isomerase
   dihydroxyacetone phosphate <=> glyceraldehyde 3-phosphate  (cytoplasm)
   Genes: TPI1 [YDR050C]

6. glyceraldehyde-3-phosphate dehydrogenase
   glyceraldehyde 3-phosphate + NAD + phosphate <=> 1,3-bisphospho-D-glycerate + H+ + NADH  (cytoplasm)
   Genes: TDH3 [YGR192C] or TDH1 [YJL052W] or TDH2 [YJR009C]

7. diphosphoglyceromutase
   1,3-bisphospho-D-glycerate <=> 2,3-bisphospho-D-glyceric acid + H+  (cytoplasm)
   Genes: GPM1 [YKL152C]

8. phosphoglycerate kinase
   1,3-bisphospho-D-glycerate + ADP <=> 3-phosphonato-D-glycerate(3-) + ATP  (cytoplasm)
   Genes: PGK1 [YCR012W]

9. phosphoglycerate mutase
   3-phosphonato-D-glycerate(3-) <=> 2-phospho-D-glyceric acid  (cytoplasm)
   Genes: YOR283W or GPM1 [YKL152C]

10. enolase
   2-phospho-D-glyceric acid <=> H2O + phosphoenolpyruvate  (cytoplasm)
   Genes: ERR2 [YPL281C] or ENO1 [YGR254W] or ENO2 [YHR174W] or ERR3 [YMR323W] or ERR1 [YOR393W]

11. pyruvate kinase
   ADP + H+ + phosphoenolpyruvate => ATP + pyruvate  (cytoplasm)
   Genes: CDC19 [YAL038W] or PYK2 [YOR347C]

12. pyruvate decarboxylase
   H+ + pyruvate => acetaldehyde + CO2  (cytoplasm)
   Genes: PDC6 [YGR087C] or PDC1 [YLR044C] or PDC5 [YLR134W]

13. aldehyde dehydrogenase (acetaldehyde, NADP)
   acetaldehyde + H2O + NADP(+) => acetate + 2 H+ + NADPH  (cytoplasm)
   Genes: ALD6 [YPL061W]

14. pyruvate decarboxylase (acetoin-forming)
   acetaldehyde + H+ + pyruvate => (R)-acetoin + CO2  (cytoplasm)
   Genes: PDC6 [YGR087C] or PDC1 [YLR044C] or PDC5 [YLR134W]

15. alcohol dehydrogenase, (acetaldehyde to ethanol)
   acetaldehyde + H+ + NADH => ethanol + NAD  (cytoplasm)
   Genes: ADH5 [YBR145W] or ADH1 [YOL086C]

16. acetaldehyde dehydrogenase
   acetaldehyde + H2O + NAD => acetate + 2 H+ + NADH  (cytoplasm)
   Genes: HFD1 [YMR110C] or ALD2 [YMR170C] or ALD5 [YER073W] or ALD4 [YOR374W]
   Note: MetaNetX ID curated (PR #220) | KEGG ID curated (PR #220) | model.S(601,851) curated (PR #222)

17. hexokinase (D-fructose:ATP)
   ATP + D-fructose => ADP + D-fructose 6-phosphate + H+  (cytoplasm)
   Genes: NGK1 [YLR446W] or HXK1 [YFR053C] or HXK2 [YGL253W]

18. glucose-6-phosphate isomerase
   D-glucose 6-phosphate <=> D-fructose 6-phosphate  (cytoplasm)
   Genes: PGI1 [YBR196C]
   Note: alternative MetaNetX ID MNXR130328 (PR #220)

19. phosphofructokinase
   ATP + D-fructose 6-phosphate => ADP + D-fructose 1,6-bisphosphate + H+  (cytoplasm)
   Genes: PFK1 [YGR240C] and PFK2 [YMR205C]

20. hexokinase (D-glucose:ATP)
   ATP + D-glucose => ADP + D-glucose 6-phosphate + H+  (cytoplasm)
   Genes: NGK1 [YLR446W] or GLK1 [YCL040W] or HXK1 [YFR053C] or HXK2 [YGL253W] or EMI2 [YDR516C]

21. hexokinase (D-mannose:ATP)
   ATP + D-mannose => ADP + D-mannose 6-phosphate + H+  (cytoplasm)
   Genes: NGK1 [YLR446W] or HXK1 [YFR053C] or HXK2 [YGL253W]

22. pyruvate dehydrogenase
   CoA + NAD + pyruvate => acetyl-CoA + CO2 + NADH  (cytoplasm)
   Genes: PDB1 [YBR221C] and PDA1 [YER178W] and LPD1 [YFL018C] and PDX1 [YGR193C] and LAT1 [YNL071W]

23. alpha-D-Glucose 6-phosphate ketol-isomerase
   alpha-D-Glucose 6-phosphate <=> beta-D-Glucose 6-phosphate  (cytoplasm)
   Genes: YMR099C
   Note: added after new annotation (PR #142)

24. phosphofructokinase (s7p)
   ATP + sedoheptulose 7-phosphate => ADP + H+ + sedoheptulose 1,7-bisphosphate  (cytoplasm)
   Genes: PFK1 [YGR240C] and PFK2 [YMR205C]

25. sedoheptulose bisphosphatase
   H2O + sedoheptulose 1,7-bisphosphate => phosphate + sedoheptulose 7-phosphate  (cytoplasm)
   Genes: SHB17 [YKR043C]
   Note: model.S(610,855) curated (PR #222)

Genes: ALD6, ALD4, FBA1, GPM1, ERR2, ENO1, ENO2, ERR3, ERR1, PGI1, TDH3, TDH1, TDH2, NGK1, HXK1, HXK2, GLK1, EMI2, PFK1, PFK2, PGK1, YOR283W, PDC6, PDC1, PDC5, PDB1, PDA1, LPD1, PDX1, LAT1, CDC19, PYK2, TPI1, ADH5, ADH1, HFD1, ALD2, ALD5, SHB17, YMR099C